Cardiolipin Biosynthesis CL(18:2(9Z,12Z)/18:2(9Z,12Z)/16:1(9Z)/22:5(7Z,10Z,13Z,16Z,19Z)) (PW301110)

Organism: Mus musculus
Category: Metabolic
Propagated by homology from PW219338

Summary:
Cardiolipin (CL) is an important component of the inner mitochondrial membrane where it constitutes about 20% of the total lipid composition. It is essential for the optimal function of numerous enzymes that are involved in mitochondrial energy metabolism (Wikipedia). Cardiolipin biosynthesis occurs mainly in the mitochondria, but there also exists an alternative synthesis route for CDP-diacylglycerol that takes place in the endoplasmic reticulum. This second route may supplement this pathway. All membrane-localized enzymes are coloured dark green in the image. First, dihydroxyacetone phosphate (or glycerone phosphate) from glycolysis is used by the cytosolic enzyme glycerol-3-phosphate dehydrogenase [NAD(+)] to synthesize sn-glycerol 3-phosphate. Second, the mitochondrial outer membrane enzyme glycerol-3-phosphate acyltransferase esterifies an acyl-group to the sn-1 position of sn-glycerol 3-phosphate to form 1-acyl-sn-glycerol 3-phosphate (lysophosphatidic acid or LPA). Third, the enzyme 1-acyl-sn-glycerol-3-phosphate acyltransferase converts LPA into phosphatidic acid (PA or 1,2-diacyl-sn-glycerol 3-phosphate) by esterifying an acyl-group to the sn-2 position of the glycerol backbone. PA is then transferred to the inner mitochondrial membrane to continue cardiolipin synthesis. Fourth, magnesium-dependent phosphatidate cytidylyltransferase catalyzes the conversion of PA into CDP-diacylglycerol. Fifth, CDP-diacylglycerol--glycerol-3-phosphate 3-phosphatidyltransferase synthesizes phosphatidylglycerophosphate (PGP). Sixth, phosphatidylglycerophosphatase and protein-tyrosine phosphatase dephosphorylates PGP to form phosphatidylglycerol (PG). Last, cardiolipin synthase catalyzes the synthesis of cardiolipin by transferring a phosphatidyl group from a second CDP-diacylglycerol to PG. It requires a divalent metal cation cofactor.

Reactions among these elements:
1. Dihydroxyacetone phosphate + NADH => Glycerol 3-phosphate + NAD; enzyme: Glycerol-3-phosphate dehydrogenase [NAD(+)], cytoplasmic (Gpd1)
2. Linoleoyl-CoA + Glycerol 3-phosphate => Coenzyme A + LysoPA(18:2(9Z,12Z)/0:0); enzyme: Glycerol-3-phosphate acyltransferase (Gpam), glycerol-3-phosphate acyltransferase
3. LysoPA(18:2(9Z,12Z)/0:0) + Linoleoyl-CoA => PA(18:2(9Z,12Z)/18:2(9Z,12Z)) + Coenzyme A; enzyme: 1-Acyl-sn-glycerol-3-phosphate acyltransferase epsilon (Agpat5)
4. Cytidine triphosphate + PA(18:2(9Z,12Z)/18:2(9Z,12Z)) => Pyrophosphate + CDP-DG(18:2(9Z,12Z)/18:2(9Z,12Z)); enzyme: Phosphatidate cytidylyltransferase 2 (Cds2)
5. CDP-DG(18:2(9Z,12Z)/18:2(9Z,12Z)) + Glycerol 3-phosphate => PGP(18:2(9Z,12Z)/18:2(9Z,12Z)) + Cytidine monophosphate; enzyme: CDP-diacylglycerol--glycerol-3-phosphate 3-phosphatidyltransferase, mitochondrial (Pgs1)

Proteins:
Glycerol-3-phosphate dehydrogenase [NAD(+)], cytoplasmic (Gpd1, P13707); Glycerol-3-phosphate dehydrogenase [NAD(+)], cytoplasmic (Gpd1, Q5DTS5); 1-Acyl-sn-glycerol-3-phosphate acyltransferase epsilon (Agpat5, Q9D1E8); 1-acyl-sn-glycerol-3-phosphate acyltransferase epsilon (Agpat5, Q8CGN6); Phosphatidate cytidylyltransferase 2 (Cds2, Q99L43); Phosphatidate cytidylyltransferase 2 (Cds2, Q6NSU1); CDP-diacylglycerol--glycerol-3-phosphate 3-phosphatidyltransferase, mitochondrial (Pgs1, Q8BHF7); CDP-diacylglycerol--glycerol-3-phosphate 3-phosphatidyltransferase, mitochondrial (Pgs1, Q8R4R7); Phosphatidylglycerophosphatase and protein-tyrosine phosphatase 1 (Ptpmt1, Q66GT5); Phosphatidylglycerophosphatase and protein-tyrosine phosphatase 1 (Ptpmt1, Q9D622); Glycerol-3-phosphate acyltransferase; Cardiolipin synthase

Genes in the diagram:
Gpam, Crls1

Metabolites:
CDP-DG(16:1(9Z)/22:5(7Z,10Z,13Z,16Z,19Z)); CDP-DG(18:2(9Z,12Z)/18:2(9Z,12Z)); Coenzyme A; Cytidine monophosphate; Cytidine triphosphate; Dihydroxyacetone phosphate; Glycerol 3-phosphate; Hydrogen Ion; Linoleoyl-CoA; LysoPA(18:2(9Z,12Z)/0:0); NAD; NADH; PA(18:2(9Z,12Z)/18:2(9Z,12Z)); PG(16:0/16:0); PGP(18:2(9Z,12Z)/18:2(9Z,12Z)); Phosphate; Pyrophosphate; Water